reductive glycine pathway of autotrophic CO2 fixation in an organism or community that the file does not name
Subsystem of output (mishakula-group/BioEMMA_article), a genome-scale metabolic model of an organism or community that the file does not name. It holds 10 reactions and 9 genes.

1. Acetate:CoA ligase (AMP-forming), EC 6.2.1.1
   ATP + CoA + Acetate => PPi + H+ + AMP + Acetyl-CoA  (cytosol)
   Genes: BJKHBEAE_01755 or BJKHBEAE_03349
   KEGG R00235; MetaNetX MNXR95413

2. pyruvate ferredoxin oxidoreductase, EC 1.2.7.1
   H+ + CO2 + Acetyl-CoA + 2 Reducedferredoxin <=> Pyruvate + CoA + 2 Oxidizedferredoxin  (cytosol)

3. ATP:acetate phosphotransferase, EC 2.7.2.1
   ATP + Acetate <=> ADP + Acetylphosphate  (cytosol)
   Genes: BJKHBEAE_00140 or BJKHBEAE_01008 or BJKHBEAE_01246 or BJKHBEAE_01247 or BJKHBEAE_01921
   KEGG R00315; MetaNetX MNXR95269

4. ATP:acetate adenylyltransferase, EC 6.2.1.1
   ATP + Acetate => PPi + Acetyl adenylate  (cytosol)
   Genes: BJKHBEAE_01755 or BJKHBEAE_03349
   KEGG R00316; MetaNetX MNXR105307

5. acetyl adenylate:CoA acetyltransferase, EC 6.2.1.1
   CoA + Acetyl adenylate => H+ + AMP + Acetyl-CoA  (cytosol)
   Genes: BJKHBEAE_01755 or BJKHBEAE_03349
   KEGG R00236; MetaNetX MNXR105304

6. Formate:tetrahydrofolate ligase (ADP-forming), EC 6.3.4.3
   ATP + Formate + Tetrahydrofolate => Phosphate + ADP + 10-Formyltetrahydrofolate  (cytosol)
   KEGG R00943; MetaNetX MNXR99672

7. 5,10-Methenyltetrahydrofolate 5-hydrolase(decyclizing), EC 3.5.4.9
   H2O + 5-10-Methenyltetrahydrofolate <=> H+ + 10-Formyltetrahydrofolate  (cytosol)
   Genes: BJKHBEAE_03819
   KEGG R01655; MetaNetX MNXR101748

8. glycine synthase, EC 1.4.1.27
   NAD + Glycine + Tetrahydrofolate => CO2 + NH3 + NADH + 5-10-Methylenetetrahydrofolate  (cytosol)
   Genes: BJKHBEAE_02365
   KEGG R01221; MetaNetX MNXR100330

9. 5,10-methylenetetrahydrofolate:NADP+ oxidoreductase, EC 1.5.1.5
   NADP + 5-10-Methylenetetrahydrofolate <=> NADPH + 5-10-Methenyltetrahydrofolate  (cytosol)
   Genes: BJKHBEAE_03819
   KEGG R01220; MetaNetX MNXR101749

10. ATP:propanoate phosphotransferase, EC 2.7.2.15, 2.7.2.1
   ATP + Propionate <=> ADP + Propionyl phosphate  (cytosol)
   Genes: BJKHBEAE_00140 or BJKHBEAE_01008 or BJKHBEAE_01246 or BJKHBEAE_01247 or BJKHBEAE_01921
   KEGG R01353; MetaNetX MNXR106946